A KEGG organism pathway
Organism: Mycolicibacter terrae (Prokaryotes > Bacteria > Actinomycetota > Mycolicibacter)
Genes are placed on KEGG's reference pathway by orthology. The organism may not use every step.

Reaction sequence 1
(1) D-Fructose 6-phosphate => D-Glucosamine 6-phosphate. L-Glutamine + D-Fructose 6-phosphate <=> L-Glutamate + D-Glucosamine 6-phosphate (R00768, EC 2.6.1.16). Catalysed by glutamine---fructose-6-phosphate transaminase (isomerizing): glmS (4434518_03241).
(2) D-Glucosamine 6-phosphate => alpha-D-Glucosamine 1-phosphate. alpha-D-Glucosamine 1-phosphate <=> D-Glucosamine 6-phosphate (R02060, EC 5.4.2.10). Catalysed by phosphoglucosamine mutase: glmM (4434518_03253).
(3) alpha-D-Glucosamine 1-phosphate => N-Acetyl-alpha-D-glucosamine 1-phosphate. Acetyl-CoA + alpha-D-Glucosamine 1-phosphate <=> CoA + N-Acetyl-alpha-D-glucosamine 1-phosphate (R05332, EC 2.3.1.157). Catalysed by bifunctional UDP-N-acetylglucosamine pyrophosphorylase / glucosamine-1-phosphate N-acetyltransferase: glmU (4434518_00950).
(4) N-Acetyl-alpha-D-glucosamine 1-phosphate => UDP-N-acetyl-alpha-D-glucosamine. UTP + N-Acetyl-alpha-D-glucosamine 1-phosphate <=> Diphosphate + UDP-N-acetyl-alpha-D-glucosamine (R00416, EC 2.7.7.23). Catalysed by bifunctional UDP-N-acetylglucosamine pyrophosphorylase / glucosamine-1-phosphate N-acetyltransferase: glmU.
(5) UDP-N-acetyl-alpha-D-glucosamine => UDP-N-acetyl-3-(1-carboxyvinyl)-D-glucosamine. Phosphoenolpyruvate + UDP-N-acetyl-alpha-D-glucosamine <=> UDP-N-acetyl-3-(1-carboxyvinyl)-D-glucosamine + Orthophosphate (R00660, EC 2.5.1.7). Catalysed by UDP-N-acetylglucosamine 1-carboxyvinyltransferase: murA (4434518_01236).
(6) UDP-N-acetyl-3-(1-carboxyvinyl)-D-glucosamine => UDP-N-acetylmuramate. UDP-N-acetylmuramate + NAD+ <=> UDP-N-acetyl-3-(1-carboxyvinyl)-D-glucosamine + NADH + H+ (R03191, EC 1.3.1.98). Catalysed by UDP-N-acetylmuramate dehydrogenase: murB (4434518_00466). Alternatively: UDP-N-acetylmuramate + NADP+ <=> UDP-N-acetyl-3-(1-carboxyvinyl)-D-glucosamine + NADPH + H+ (R03192, EC 1.3.1.98). Catalysed by UDP-N-acetylmuramate dehydrogenase: murB.

Reaction sequence 2
(1) D-Glucose 1-phosphate => dTDP-glucose. dTTP + D-Glucose 1-phosphate <=> Diphosphate + dTDP-glucose (R02328, EC 2.7.7.24). Catalysed by glucose-1-phosphate thymidylyltransferase: rmlA (4434518_00310).
(2) dTDP-glucose => dTDP-4-oxo-6-deoxy-D-glucose. dTDP-glucose <=> dTDP-4-oxo-6-deoxy-D-glucose + H2O (R06513, EC 4.2.1.46). Catalysed by dTDP-glucose 4,6-dehydratase: rmlB (4434518_03273).
(3) dTDP-4-oxo-6-deoxy-D-glucose <=> dTDP-4-dehydro-beta-L-rhamnose (R06514, EC 5.1.3.13). Catalysed by dTDP-4-dehydrorhamnose 3,5-epimerase: rmlC (4434518_03274).
(4) dTDP-4-dehydro-beta-L-rhamnose => dTDP-L-rhamnose. dTDP-L-rhamnose + NADP+ <=> dTDP-4-dehydro-beta-L-rhamnose + NADPH + H+ (R02777, EC 1.1.1.133). Catalysed by dTDP-4-dehydrorhamnose reductase: rmlD (4434518_03003).

Reaction sequence 3
(1) D-Fructose 6-phosphate <=> D-Mannose 6-phosphate. D-Mannose 6-phosphate <=> D-Fructose 6-phosphate (R00772, EC 5.3.1.8). Catalysed by mannose-6-phosphate isomerase: manA (4434518_02991).
(2) D-Mannose 6-phosphate <=> D-Mannose 1-phosphate (R01818, EC 5.4.2.8). Catalysed by phosphomannomutase: manB_1 (4434518_02993), pmmB (4434518_03119).
(3) D-Mannose 1-phosphate => GDP-mannose. GTP + D-Mannose 1-phosphate <=> Diphosphate + GDP-mannose (R00885, EC 2.7.7.13). Catalysed by mannose-1-phosphate guanylyltransferase: manB_2 (4434518_03001).

Reaction sequence 4
(1) alpha-D-Galactose => alpha-D-Galactose 1-phosphate. ATP + alpha-D-Galactose <=> ADP + alpha-D-Galactose 1-phosphate (R01092, EC 2.7.1.6). Catalysed by galactokinase: galK (4434518_00567).
(2) alpha-D-Galactose 1-phosphate => UDP-alpha-D-galactose. UDP-glucose + alpha-D-Galactose 1-phosphate <=> D-Glucose 1-phosphate + UDP-alpha-D-galactose (R00955, EC 2.7.7.12). Catalysed by UDPglucose--hexose-1-phosphate uridylyltransferase: galT (4434518_00566).

Reaction sequence 5
(1) UDP-glucose <=> UDP-alpha-D-galactose (R00291, EC 5.1.3.2). Catalysed by UDP-glucose 4-epimerase: galE2 (4434518_00491), galE1 (4434518_03793).
(2) UDP-alpha-D-galactose <=> UDP-alpha-D-galactofuranose (R00505, EC 5.4.99.9). Catalysed by UDP-galactopyranose mutase: glf (4434518_04066).

Reaction sequence 6 (genes listed for only part of it)
(1) alpha-D-Glucose => alpha-D-Glucose 6-phosphate. ATP + alpha-D-Glucose <=> ADP + alpha-D-Glucose 6-phosphate (R01786, EC 2.7.1.2). Catalysed by glucokinase: glkA (4434518_00660). Alternatively: Polyphosphate + alpha-D-Glucose <=> Polyphosphate + alpha-D-Glucose 6-phosphate (R02189, EC 2.7.1.63). Catalysed by polyphosphate glucokinase: ppgK (4434518_02393).
(2) alpha-D-Glucose 6-phosphate => D-Glucose 1-phosphate. Reaction R00959. No gene is listed for this step.
(3) D-Glucose 1-phosphate => UDP-glucose. UTP + D-Glucose 1-phosphate <=> Diphosphate + UDP-glucose (R00289, EC 2.7.7.9). Catalysed by UTP--glucose-1-phosphate uridylyltransferase: gtaB (4434518_00911).

Further reactions
D-Glucose 1-phosphate => ADP-glucose. ATP + D-Glucose 1-phosphate <=> Diphosphate + ADP-glucose (R00948, EC 2.7.7.27). Catalysed by glucose-1-phosphate adenylyltransferase: glgC (4434518_01136).
alpha-D-Glucose 6-phosphate <=> D-Fructose 6-phosphate (R13199, EC 5.3.1.9). Catalysed by glucose-6-phosphate isomerase: pgi (4434518_00856).
UDP-L-arabinose <=> UDP-L-arabinofuranose (R09009, EC 5.4.99.9). Catalysed by UDP-galactopyranose mutase: glf.

This pathway is Biosynthesis of nucleotide sugars - Mycolicibacter terrae.
KEGG pathway mter01250
Class: Pathway map

Modules complete in this genome
UDP-Gal biosynthesis, Gal => UDP-Gal (M00554)
dTDP-L-Rha biosynthesis, Glc-1P => dTDP-L-Rha (M00793)
UDP-GlcNAc biosynthesis, prokaryotes, Fru-6P => UDP-GlcNAc (M00909)
UDP-MurNAc biosynthesis, Fru-6P => UDP-MurNAc (M00995)
UDP-Galf biosynthesis, UDP-Glc => UDP-Galf (M01004)
GDP-Man biosynthesis, Fru-6P => GDP-Man (M01000)
